Pseudomonas_aeruginosa_BLD14_SEED_model (liaochen1988/Source_code_for_Pseudomonas_Metabolomics_Paper): Peptidoglycan biosynthesis
Organism: Pseudomonas aeruginosa
7 reactions and 5 genes.
The model file names no subsystems; reactions are grouped by the subsystem or pathway that their identifiers have in BiGG, VMH, KEGG or MetaCyc, so a group may be only a fragment of its pathway.

reaction | equation | compartment | EC | gene rule | PMID
UDP N acetylmuramoyl L alanyl D glutamate L lysine gamma ligase ADP forming | ATP + L-Lysine + UDP-N-acetylmuramoyl-L-alanyl-D-glutamate <=> ADP + Phosphate + H+ + UDP-N-acetylmuramoyl-L-alanyl-D-glutamyl-L-lysine | cytosol_0 | 6.3.2.7 | fig|287.6640.peg.6222 | -
Undecaprenyl-diphosphate phosphohydrolase | H2O + Bactoprenyl diphosphate => Phosphate + 2 H+ + Undecaprenylphosphate | cytosol_0 | 3.6.1.27 | fig|287.6640.peg.3658 | -
UDPMurAcoyl L Ala D gamma Glu L Lys D Ala D Ala undecaprenyl phosphate phospho N acetylmuramoyl pentapeptide transferase | Undecaprenylphosphate + UDPMurAc(oyl-L-Ala-D-gamma-Glu-L-Lys-D-Ala-D-Ala) <=> UMP + MurAc(oyl-L-Ala-D-gamma-Glu-L-Lys-D-Ala-D-Ala)-diphospho- undecaprenol | cytosol_0 | 2.7.8.13 | fig|287.6640.peg.5285 | -
UDP N acetylmuramoyl L alanyl gamma D glutamyl meso 2 6 diaminopimeloyl D alanyl D alanine undecaprenyl phosphate phospho N acetylmuramoyl pentapeptide transferase | Undecaprenylphosphate + UDP-N-acetylmuramoyl-L-alanyl-D-glutamyl-6-carboxy-L-lysyl-D-alanyl- D-alanine <=> UMP + Undecaprenyl-diphospho-N-acetylmuramoyl-L-alanyl-D-glutamyl-meso-2-6-diaminopimeloyl-D-alanyl-D-alanine | cytosol_0 | 2.7.8.13 | fig|287.6640.peg.5285 | -
UDP N acetyl D glucosamine undecaprenyl diphospho N acetylmuramoyl L alanyl gamma D glutamyl meso 2 6 diaminopimeloyl D alanyl D alanine 4 beta N acetylglucosaminlytransferase | UDP-N-acetylglucosamine + Undecaprenyl-diphospho-N-acetylmuramoyl-L-alanyl-D-glutamyl-meso-2-6-diaminopimeloyl-D-alanyl-D-alanine <=> UDP + Undecaprenyl-diphospho-N-acetylmuramoyl--N-acetylglucosamine-L-ala-D-glu-meso-2-6-diaminopimeloyl-D-ala-D-ala | cytosol_0 | 2.4.1.227 | fig|287.6640.peg.5282 | -
UDP N acetyl D glucosamine N acetyl alpha D muramyloyl L Ala gamma D Glu L Lys D Ala D Ala diphosphoundecaprenol 4 beta N acetylglucosaminlytransferase | UDP-N-acetylglucosamine + MurAc(oyl-L-Ala-D-gamma-Glu-L-Lys-D-Ala-D-Ala)-diphospho- undecaprenol <=> UDP + Undecaprenyl-diphospho-N-acetylmuramoyl-(N-acetylglucosamine)-L-alanyl-gamma-D-glutamyl-L-lysyl-D-alanyl-D-alanine | cytosol_0 | 2.4.1.227 | fig|287.6640.peg.5282 | -
Undecaprenyl diphospho N acetylmuramoyl N acetylglucosamine L alanyl gamma D glutamyl L lysyl D alanyl D alanine ammonia ligase ADP forming | ATP + NH3 + Undecaprenyl-diphospho-N-acetylmuramoyl-(N-acetylglucosamine)-L-alanyl-gamma-D-glutamyl-L-lysyl-D-alanyl-D-alanine => ADP + Phosphate + H+ + Undecaprenyl-diphospho-N-acetylmuramoyl-(N-acetylglucosamine)-L-alanyl-D-isoglutaminyl-L-lysyl-D-alanyl-D-alanine | cytosol_0 | 6.3.5.- | fig|287.6640.peg.6054 | -

Genes: fig|287.6640.peg.5282, fig|287.6640.peg.5285, fig|287.6640.peg.6222, fig|287.6640.peg.6054, fig|287.6640.peg.3658